One subsystem of MGYG000316505.gff (ParkinsonLab/ChickenGIT_modeling), a genome-scale metabolic model of an organism or community that the file does not name: 9 reactions and 4 genes.

reaction | equation | compartment | EC | gene rule | PMID
D-glucose-6-phosphate aldose-ketose-isomerase | D-glucose-6-phosphate <-> D-fructose-6-phosphate | cytosol | 5.3.1.9 | MGYG000316505_4_1428_2759 | -
L-glutamine:D-fructose-6-phosphate isomerase (deaminating) | L-Glutamine + D-fructose-6-phosphate <-> L-Glutamate + D-Glucosamine phosphate | cytosol | 2.6.1.16, 5.3.1.19 | MGYG000316505_14_32521_34359 | -
L-glutamine:D-fructose-6-phosphate isomerase (deaminating) | L-Glutamine + 6-O-phosphonato-beta-D-fructofuranose <-> L-Glutamate + D-Glucosamine phosphate | cytosol | 2.6.1.16, 5.3.1.19 | MGYG000316505_14_32521_34359 | -
D-Glucosamine 1-phosphate 1,6-phosphomutase | D-Glucosamine1-phosphate <-> D-Glucosamine phosphate | cytosol | 5.4.2.10 | MGYG000316505_1_44296_45624 | -
beta-D-Glucose 6-phosphate ketol-isomerase | beta-D-Glucose 6-phosphate <-> D-fructose-6-phosphate | cytosol | 5.3.1.9 | MGYG000316505_4_1428_2759 | -
alpha-D-Glucose 6-phosphate ketol-isomerase | D-glucose-6-phosphate <-> beta-D-Glucose 6-phosphate | cytosol | 5.3.1.9 | MGYG000316505_4_1428_2759 | -
Acetyl-CoA:D-glucosamine-1-phosphate N-acetyltransferase | Acetyl-CoA + D-Glucosamine1-phosphate -> H+ + CoA + N-Acetyl-D-glucosamine1-phosphate | cytosol | 2.3.1.157 | MGYG000316505_12_45877_47115 | -
UTP:N-acetyl-alpha-D-glucosamine-1-phosphate uridylyltransferase | UTP + N-Acetyl-D-glucosamine1-phosphate <-> PPi + UDP-N-acetylglucosamine | cytosol | 2.7.7.23 | MGYG000316505_12_45877_47115 | -
alpha-D-Glucose 6-phosphate ketol-isomerase | 6-O-phosphonato-alpha-D-glucopyranose <-> 6-O-phosphonato-beta-D-fructofuranose | cytosol | 5.3.1.9 | MGYG000316505_4_1428_2759 | -

Subsystem: UDP-N-acetyl-D-glucosamine biosynthesis I